One subsystem of Andres (Talon-Jost/SynCom), a genome-scale metabolic model of an organism or community that the file does not name: 3 reactions and 2 genes.

reaction | equation | compartment | EC | gene rule | PMID
Acetyl-CoA:glycine C-acetyltransferase | Acetyl-CoA + Glycine <-> CoA + 2-Amino-acetoacetate | cytosol | 2.3.1.29 | gnl_DSMZ_unitig_0_quiver_consensus_6436281_6435175 | -
Acetyl-CoA:glycine C-acetyltransferase | Acetyl-CoA + Glycine <-> CoA + L-2-Amino-acetoacetate | cytosol | 2.3.1.29 | gnl_DSMZ_unitig_0_quiver_consensus_6436281_6435175 | -
L-Threonine:NAD+ oxidoreductase | NAD + L-Threonine -> H+ + NADH + L-2-Amino-acetoacetate | cytosol | 1.1.1.103 | gnl_DSMZ_unitig_0_quiver_consensus_5508686_5507667 | -

Subsystem: L-threonine degradation II